superpathway of chorismate metabolism in Acinetobacter sp. N54.MGS-139
Subsystem of 1637509.0 (lanl/friendlyNets), a genome-scale metabolic model of Acinetobacter sp. N54.MGS-139. It holds 7 reactions and 3 genes.
The model file names no subsystems; reactions are grouped by the subsystem or pathway that their identifiers have in BiGG, VMH, KEGG or MetaCyc, so a group may be only a fragment of its pathway.

reaction | equation | compartment | EC | gene rule | PMID
rxn08353_c0: 5-demethylubiquinone-8 methyltransferase | 2-Octaprenyl-3-methyl-5-hydroxy-6-methoxy-1,4-benzoquinol + S-Adenosyl-L-methionine <=> S-Adenosyl-homocysteine + H+ + Ubiquinol-8 | cytosol | 2.1.1.64 | WP_005804826.1 | -
rxn09039_c0: 2-Octaprenyl-6-methoxy-benzoquinol methylase | 2-Octaprenyl-6-methoxy-1,4-benzoquinol + S-Adenosyl-L-methionine <=> 2-Octaprenyl3-methyl-6-methoxy- 1,4-benzoquinol + S-Adenosyl-homocysteine + H+ | cytosol | 2.1.1.201 | WP_002114829.1 | -
rxn20472_c0: 2-octaprenyl-3-methyl-6-methoxy-1,4-benzoquinol hydroxylase | O2 + 2-Octaprenyl3-methyl-6-methoxy- 1,4-benzoquinol + A(H2) => H2O + 2-Octaprenyl-3-methyl-5-hydroxy-6-methoxy-1,4-benzoquinone + an oxidized electron carrier | cytosol | 1.14.-.-, 1.14.99.60 | - | -
rxn40674_c0: 5-demethylubiquinone-8 methyltransferase | S-Adenosyl-L-methionine + 2-Octaprenyl-3-methyl-5-hydroxy-6-methoxy-1,4-benzoquinone => S-Adenosyl-homocysteine + H+ + Ubiquinol-8 | cytosol | 2.1.1.64 | - | -
rxn00299_c0: GTP 7,8-8,9-dihydrolase | H2O + GTP => Formate + H+ + 7,8-Dihydroneopterin 3'-triphosphate | cytosol | 3.5.4.16 | WP_002118643.1 | -
rxn08333_c0: 1,4-dihydroxy-2-naphthoate octaprenyltransferase | 1-4-Dihydroxy-2-naphthoate + Farnesylfarnesylgeraniol => CO2 + PPi + 2-Demethylmenaquinol 8 | cytosol | 2.5.1.74 | - | -
rxn17394_c0: 2-OCTAPRENYL-6-METHOXYPHENOL-HYDROX-RXN | NADPH + O2 + H+ + 2-Octaprenyl-6-methoxyphenol => H2O + NADP + 2-Octaprenyl-6-methoxy-1,4-benzoquinol | cytosol | 1.14.13.- | - | -

Genes: WP_005804826.1, WP_002118643.1, WP_002114829.1